Two-component system - Chlamydia psittaci Mat116
KEGG pathway cpsa02020
Organism: Chlamydia psittaci Mat116 (Prokaryotes > Bacteria > Chlamydiota > Chlamydia)
The steps and any description are KEGG's general ones. This genome's genes are matched to them by orthology.
Class: Environmental Information Processing > Signal transduction

Interactions and regulation (reference wiring, genes placed by orthology)
D-Glucose 6-phosphate is linked to AO9_00390 [uhpC] (relation type not given).
Acetoacetate is linked to AO9_00845 [atoS] (relation type not given).
AO9_00845 [atoS] activates AO9_00835 [atoC] by phosphorylation.

Genes
AO9_03435: cytochrome bd ubiquinol oxidase subunit I [K00425; EC 7.1.1.7]
AO9_03430: cytochrome bd ubiquinol oxidase subunit II [K00426; EC 7.1.1.7]
dnaA (AO9_01925): chromosomal replication initiator protein [K02313]
AO9_02480: chromosomal replication initiator protein [K02313]
AO9_02265: RNA polymerase sigma factor FliA [K02405]
AO9_05070: RNA polymerase sigma-54 factor [K03092]
AO9_04020: serine protease Do [K04771; EC 3.4.21.107]
AO9_00845: putative 2-component regulatory system-sensor histidine kinase [K07710; EC 2.7.13.3]
AO9_00835: two-component system, NtrC family, response regulator AtoC [K07714]
AO9_00390: MFS transporter, OPA family, sugar phosphate sensor protein UhpC [K07783]
AO9_02560: CRP/FNR family transcriptional regulator, cyclic AMP receptor protein [K10914]
